334413.6 (emmamglass/PATHGENN): Propanoate metabolism
Organism: Finegoldia magna ATCC 29328
4 reactions and 7 genes.
The model file names no subsystems; reactions are grouped by the subsystem or pathway that their identifiers have in BiGG, VMH, KEGG or MetaCyc, so a group may be only a fragment of its pathway.
Gene identifiers with a prefix, such as carg:RSJ17_19510, appear to be sequence matches in KEGG and can belong to other species.

1. 2-oxobutanoate:ferredoxin 2-oxidoreductase (CoA-propanoylating) (rxn14178_c), EC 1.2.7.1, 1.2.7.2
   2-Oxobutyrate + CoA + 2 Oxidizedferredoxin <=> Propionyl-CoA + CO2 + H+ + 2 Reducedferredoxin  (cytosol)
   Genes: carg:RSJ17_19510 or fma:FMG_0218 or fma:FMG_0217 or fma:FMG_0216

2. 2-Oxobutanoate formate lyase (rxn35425_c), EC 2.3.1.-, 2.3.1.54
   CoA + 2-Oxobutyrate <=> Formate + Propionyl-CoA  (cytosol)
   Genes: fma:FMG_1495

3. PTAALT-RXN (rxn28107_c), EC 2.3.1.-, 2.3.1.222, 2.3.1.8
   Phosphate + Propionyl-CoA <=> CoA + Propionyl phosphate  (cytosol)
   Genes: fma:FMG_1615

4. ATP:propanoate phosphotransferase (rxn28091_c), EC 2.7.2.1, 2.7.2.15
   Propionate + ATP <=> Propionyl phosphate + ADP  (cytosol)
   Genes: fma:FMG_0852

Genes: carg:RSJ17_19510, fma:FMG_0218, fma:FMG_0217, fma:FMG_0216, fma:FMG_0852, fma:FMG_1495, fma:FMG_1615